Cysteine and methionine metabolism in Saccharomyces cerevisiae S288C
Subsystem of The Consensus Genome-Scale Metabolic Model of Yeast (hongzhonglu/digital_cell_course), a genome-scale metabolic model of Saccharomyces cerevisiae S288C. It holds 21 reactions and 21 genes.

- 5'-S-methyl-5'-thioadenosine + phosphate => adenine + S-methyl-5-thio-alpha-D-ribose 1-phosphate in the cytoplasm. 5'-methylthioadenosine phosphorylase (EC 2.4.2.28), encoded by MEU1 [YLR017W]. PMID 14506228.
- S-methyl-5-thio-alpha-D-ribose 1-phosphate <=> S-methyl-5-thio-D-ribulose 1-phosphate in the cytoplasm. 5-methylthioribose-1-phosphate isomerase, encoded by MRI1 [YPR118W]. PMID 14506228.
- S-methyl-5-thio-D-ribulose 1-phosphate => 5-(methylsulfanyl)-2,3-dioxopentyl phosphate + H2O in the cytoplasm. 5-methylthio-5-deoxy-D-ribulose 1-phosphate dehydratase, encoded by MDE1 [YJR024C]. PMID 14506228. MetaNetX ID curated (PR #220)
- 5-(methylsulfanyl)-2,3-dioxopentyl phosphate + 3 H2O => 4-methylthio-2-oxobutanoate + formate + 6 H+ + phosphate in the cytoplasm. 2,3-diketo-5-methylthio-1-phosphopentane degradation reaction (EC 1.13.11.54, 3.1.3.77), encoded by UTR4 [YEL038W] and ADI1 [YMR009W]. PMID 14506228.
- 4-methylthio-2-oxobutanoate + L-glutamate => 2-oxoglutarate + L-methionine in the cytoplasm. 2-keto-4-methylthiobutyrate transamination, encoded by BAT1 [YHR208W] or BAT2 [YJR148W] or ARO8 [YGL202W] or ARO9 [YHR137W]. PMID 14506228.
- 2-oxobutanoate + L-glutamate <=> 2-oxoglutarate + 2-aminobutanoate in the cytoplasm. 2-aminobutanoate:2-oxoglutarate aminotransferase (EC 2.6.1.42), no gene assigned. added after the Biolog update (PR #149); 2-aminobutanoate_N Source
- ATP + H2O + L-methionine => diphosphate + phosphate + S-adenosyl-L-methionine in the cytoplasm. methionine adenosyltransferase (EC 2.5.1.6), encoded by SAM2 [YDR502C] or SAM1 [YLR180W]. PMID 194884.
- 2-(3-amino-3-carboxypropyl)-L-histidine + S-adenosyl-L-methionine => 2-[3-carboxy-3-(methylammonio)propyl]-L-histidine + H+ + S-adenosyl-L-homocysteine in the cytoplasm. diphthine synthase (EC 2.1.1.314), encoded by DPH5 [YLR172C]. PMID 1508200.
- H2O + S-adenosyl-L-homocysteine => adenosine + L-homocysteine in the cytoplasm. adenosylhomocysteinase (EC 3.3.1.1), encoded by SAH1 [YER043C]. PMID 15556636.
- L-homocysteine + S-adenosyl-L-methionine => H+ + L-methionine + S-adenosyl-L-homocysteine in the cytoplasm. homocysteine S-methyltransferase (EC 2.1.1.10), encoded by MHT1 [YLL062C] or SAM4 [YPL273W]. PMID 11013242.
- H2O + N(alpha)-acetyl-L-methionine <=> acetate + L-methionine in the cytoplasm. N-Acyl-Aliphatic-L-Amino Acid Amidohydrolase (EC 3.5.1.14), no gene assigned. added after the Biolog update (PR #149); N(alpha)-acetyl-L-methionine_S Source
- 5-methyltetrahydrofolate + L-homocysteine => L-methionine + THF in the cytoplasm. methionine synthase (EC 2.1.1.14), encoded by MET6 [YER091C]. PMID 16083849. model.S(601,584) curated (PR #222)
- hydrogen sulfide + O-succinyl-L-homoserine <=> L-homocysteine + succinate in the cytoplasm. O4-succinyl-L-homoserine:hydrogen sulfide S-(3-amino-3-carboxypropyl)transferase; O-succinyl-L-homoserine succinate-lyase (adding hydrogen sulfide) (EC 2.5.1.-, 2.5.1.48), encoded by STR2 [YJR130C] or HSU1 [YLL058W] or YML082W. added after the Biolog update (PR #149); rhea:27826;L-methionine_N Source
- L-cysteine + O-succinyl-L-homoserine <=> H+ + L-cystathionine + succinate in the cytoplasm. O-succinylhomoserine lyase (L-cysteine) (EC 4.4.1.1), encoded by HSU1 [YLL058W] or YML082W or CYS3 [YAL012W]. PMID 8511969.
- H2O + L-cystathionine => 2-oxobutanoate + ammonium + L-cysteine in the cytoplasm. cystathionine g-lyase (EC 4.4.1.1), encoded by CYS3 [YAL012W]. PMID 1577698.
- L-cysteine + O-acetyl-L-homoserine => acetate + H+ + L-cystathionine in the cytoplasm. cystathionine gamma-synthase (EC 2.5.1.48), encoded by STR2 [YJR130C]. PMID 10821189.
- CoA + H+ + N-acetyl-L-cysteine <=> acetyl-CoA + L-cysteine in the cytoplasm. Amino-Acid N-Acetyltransferase, no gene assigned. added after the Biolog update (PR #149); bigg:RE2223M;N-acetyl-L-cysteine_S Source
- acetyl-CoA + L-homoserine => CoA + O-acetyl-L-homoserine in the cytoplasm. homoserine O-trans-acetylase (EC 2.3.1.31), encoded by MET2 [YNL277W]. PMID 16232856.
- H2O + O-succinyl-L-homoserine => 2-oxobutanoate + ammonium + H+ + succinate in the cytoplasm. O-Succinyl-L-homoserine succinate-lyase (deaminating; 2-oxobutanoate-forming) (EC 2.5.1.48), encoded by HSU1 [YLL058W] or YML082W. added after new annotation (PR #142) | rxnDirection curated (PR #227)
- H2O + 3-sulfino-L-alanine => H+ + L-alanine + sulphite in the cytoplasm. 3-Sulfino-L-alanine 4-carboxy-lyase (EC 3.13.1.-), no gene assigned. added after the Biolog update (PR #149); rhea:28278;3-sulfino-L-alanine_S Source | model.S(601,3735) curated (PR #222)
- H2O + L-cysteate => ammonium + H+ + pyruvate + sulphite in the cytoplasm. L-cysteate bisulfite-lyase (deaminating) (EC 4.4.1.25), no gene assigned. added after the Biolog update (PR #149); rhea:13441;L-cysteate_S Source | model.S(601,3772) curated (PR #222)